SRR9220652.asm1 (Gibbons-Lab/2021_microbiome_course_data): Histidine metabolism
Organism: an organism or community that the file does not name
10 reactions and 3 genes.
The model file names no subsystems; reactions are grouped by the subsystem or pathway that their identifiers have in BiGG, VMH, KEGG or MetaCyc, so a group may be only a fragment of its pathway.

1. Phosphoribosylpyrophosphate synthetase, EC 2.7.6.1
   ATP + Alpha-D-Ribose 5-phosphate <-> AMP + H+ + 5-Phospho-alpha-D-ribose 1-diphosphate  (cytosol)
   Genes: k141_142_24 or k141_178_18

2. ATP phosphoribosyltransferase, EC 2.4.2.17
   ATP + 5-Phospho-alpha-D-ribose 1-diphosphate -> Diphosphate + 1-(5-Phosphoribosyl)-ATP  (cytosol)

3. Histidinol dehydrogenase, EC 1.1.1.23
   H2O + L-Histidinol + 2 NAD+ -> 3 H+ + L-Histidine + 2 NADH  (cytosol)

4. Histidase r, EC 4.3.1.3
   L-Histidine -> Ammonium + Urocanate  (cytosol)

5. Urocanase, EC 4.2.1.49
   H2O + Urocanate -> 4-Imidazolone-5-propanoate  (cytosol)

6. Imidazolonepropionase, EC 3.5.2.7
   4-Imidazolone-5-propanoate + H2O -> N-Formimidoyl-L-glutamate  (cytosol)
   Genes: k141_68_23

7. Formimidoylglutamase, EC 3.5.3.8
   N-Formimidoyl-L-glutamate + H2O -> Formamide + L-Glutamate  (cytosol)

8. 1-(5-phosphoribosyl)-5-[(5-phosphoribosylamino)methylideneamino)imidazole-4-carboxamide isomerase, EC 5.3.1.16
   1-(5-Phosphoribosyl)-5-[(5-phosphoribosylamino)methylideneamino]imidazole-4-carboxamide <-> 5-[(5-phospho-1-deoxyribulos-1-ylamino)methylideneamino]-1-(5-phosphoribosyl)imidazole-4-carboxamide  (cytosol)

9. Imidazole-glycerol-3-phosphate synthase, EC 2.4.2.-, 4.1.3.-
   L-Glutamine + 5-[(5-phospho-1-deoxyribulos-1-ylamino)methylideneamino]-1-(5-phosphoribosyl)imidazole-4-carboxamide -> 5-Amino-1-(5-Phospho-D-ribosyl)imidazole-4-carboxamide + D-erythro-1-(Imidazol-4-yl)glycerol 3-phosphate + L-Glutamate + H+  (cytosol)

10. Imidazoleglycerol-phosphate dehydratase, EC 4.2.1.19
   D-erythro-1-(Imidazol-4-yl)glycerol 3-phosphate -> H2O + 3-(Imidazol-4-yl)-2-oxopropyl phosphate  (cytosol)